Reactions with no subsystem in an organism or community that the file does not name (part 1 of 3)
Subsystem of Model Exported from COBRA Toolbox (emilpaulitz/PCM), a genome-scale metabolic model of an organism or community that the file does not name. It holds 695 reactions and 548 genes.

- prot_pool => prot_A0A1I9LMN9 in the chloroplast. usage_prot_A0A1I9LMN9, encoded by At3g55870.
- prot_pool => prot_B5X4Z4 in the chloroplast. usage_prot_B5X4Z4, encoded by At4g37670.
- prot_pool => prot_B9DFU2 in the chloroplast. usage_prot_B9DFU2, encoded by At2g26170.
- prot_pool => prot_B9DHD3 in the chloroplast. usage_prot_B9DHD3, encoded by At5g10330.
- prot_pool => prot_F4I907 in the chloroplast. usage_prot_F4I907, encoded by At1g17650.
- prot_pool => prot_F4IPY2 in the chloroplast. usage_prot_F4IPY2, encoded by At2g31170.
- prot_pool => prot_F4JHA2 in the chloroplast. usage_prot_F4JHA2, encoded by At4g02260.
- prot_pool => prot_F4JJT9 in the chloroplast. usage_prot_F4JJT9, encoded by At4g33760.
- prot_pool => prot_F4KE63 in the chloroplast. usage_prot_F4KE63, encoded by At5g16715.
- prot_pool => prot_G00001 in the chloroplast. usage_prot_G00001, encoded by ATSus_1_1G71230.
- prot_pool => prot_G00002 in the chloroplast. usage_prot_G00002, encoded by ATSus_1_1G27340.
- prot_pool => prot_G00009 in the chloroplast. usage_prot_G00009, encoded by ATSus_1_1G17190.
- prot_pool => prot_G00013 in the chloroplast. usage_prot_G00013, encoded by ATSus_1_1G30060.
- prot_pool => prot_G00014 in the chloroplast. usage_prot_G00014, encoded by ATSus_1_1G62890.
- prot_pool => prot_G00033 in the chloroplast. usage_prot_G00033, encoded by ATSus_1_1G69240.
- prot_pool => prot_G00038 in the chloroplast. usage_prot_G00038, encoded by ATSus_1_1G62000.
- prot_pool => prot_G00046 in the chloroplast. usage_prot_G00046, encoded by ATSus_1_1G54860.
- prot_pool => prot_G00048 in the chloroplast. usage_prot_G00048, encoded by ATSus_1_1G37070.
- prot_pool => prot_G00049 in the chloroplast. usage_prot_G00049, encoded by ATSus_1_1G22950.
- prot_pool => prot_G00050 in the chloroplast. usage_prot_G00050, encoded by ATSus_1_1G18670.
- prot_pool => prot_G00060 in the chloroplast. usage_prot_G00060, encoded by ATSus_1_1G18610.
- prot_pool => prot_G00066 in the chloroplast. usage_prot_G00066, encoded by ATSus_1_1G47600.
- prot_pool => prot_G00069 in the chloroplast. usage_prot_G00069, encoded by ATSus_1_1G57890.
- prot_pool => prot_G00076 in the chloroplast. usage_prot_G00076, encoded by ATSus_1_1G25060.
- prot_pool => prot_G00078 in the chloroplast. usage_prot_G00078, encoded by ATSus_1_1G28400.
- prot_pool => prot_G00082 in the chloroplast. usage_prot_G00082, encoded by ATSus_1_1G37900.
- prot_pool => prot_G00083 in the chloroplast. usage_prot_G00083, encoded by ATSus_1_1G38460.
- prot_pool => prot_G00088 in the chloroplast. usage_prot_G00088, encoded by ATSus_1_1G59870.
- prot_pool => prot_G00096 in the chloroplast. usage_prot_G00096, encoded by ATSus_1_1G59450.
- prot_pool => prot_G00097 in the chloroplast. usage_prot_G00097, encoded by ATSus_1_1G12360.
- prot_pool => prot_G00104 in the chloroplast. usage_prot_G00104, encoded by ATSus_1_1G38950.
- prot_pool => prot_G00107 in the chloroplast. usage_prot_G00107, encoded by ATSus_1_1G30610.
- prot_pool => prot_G00116 in the chloroplast. usage_prot_G00116, encoded by ATSus_1_1G37910.
- prot_pool => prot_G00118 in the chloroplast. usage_prot_G00118, encoded by ATSus_1_1G14450.
- prot_pool => prot_G00119 in the chloroplast. usage_prot_G00119, encoded by ATSus_1_1G17310.
- Cysteine + [Protein]-L-cysteine + 0.779852 prot_G00119 => L-Alanine + [Protein]-S-sulfanyl-L-cysteine in the chloroplast. L-cysteine:sulfur-acceptor sulfurtransferase (EC 2.8.1.7), encoded by ATSus_1_1G17310.
- L-Alanine + [Protein]-S-sulfanyl-L-cysteine + 0.779852 prot_G00119 => Cysteine + [Protein]-L-cysteine in the chloroplast. L-cysteine:sulfur-acceptor sulfurtransferase (reversible) (EC 2.8.1.7), encoded by ATSus_1_1G17310.
- Acetate + 2 H+, proton + Sulfite + Cysteine + Thioredoxin disulfide + 0.00533231 prot_P47999 => Thiosulfate + Thioredoxin + O-Acetyl-L-serine in the chloroplast. O3-acetyl-L-serine:thiosulfate 2-amino-2-carboxyethyltransferase (reducing, L-cysteine-forming); (reversible) (EC 2.5.1.47), encoded by At2g43750.
- Thiosulfate + Thioredoxin + O-Acetyl-L-serine + 0.0498755 prot_P47999 => Acetate + 2 H+, proton + Sulfite + Cysteine + Thioredoxin disulfide in the chloroplast. O3-acetyl-L-serine:thiosulfate 2-amino-2-carboxyethyltransferase (reducing, L-cysteine-forming); (EC 2.5.1.47), encoded by At2g43750.
- H2O, water + NADH + 2 H+, proton + 0.447505 prot_standard => (6S)-6beta-Hydroxy-1,4,5,6-tetrahydronicotinamide-adenine dinucleotide in the chloroplast. spontaneous NADH damaging; MNXR117736, no gene assigned.
- NADH + H+, proton + Glutathione disulfide + 0.28052 prot_G00804 => 2 Glutathione + NAD+ in the chloroplast. glutathione:NAD+ oxidoreductase (reversible) (EC 1.8.1.7), encoded by ATSus_1_3G50400.
- 2 Glutathione + NAD+ + 0.261826 prot_G00804 => NADH + H+, proton + Glutathione disulfide in the chloroplast. glutathione:NAD+ oxidoreductase (EC 1.8.1.7), encoded by ATSus_1_3G50400.
- Glutamate + H+, proton + 0.447505 prot_standard => D-Glutamate in the chloroplast. glutamate racemase (EC 5.1.1.3), no gene assigned. Evidence exists only for production of D-glutamate, so there must be some way to get rid of it
- D-Glutamate + 0.447505 prot_standard => Glutamate + H+, proton in the chloroplast. glutamate racemase (reversible) (EC 5.1.1.3), no gene assigned. Evidence exists only for production of D-glutamate, so there must be some way to get rid of it
- Phosphoenolpyruvate + H+, proton + Guanosine diphosphate + 0.00453322 prot_G00370 + 0.00471191 prot_G00958 => Pyruvate + Guanosine triphosphate in the chloroplast. GTP:pyruvate 2-O-phosphotransferase (EC 2.7.1.40), encoded by ATSus_1_1G39000 and ATSus_1_3G32190.
- Pyruvate + D-Glutamate + 0.0335498 prot_Q8L493 => alpha-Ketoglutarate, 2-Oxoglutarate + H+, proton + D-Alanine in the chloroplast. D-alanine:2-oxoglutarate aminotransferase (reversible) (EC 2.6.1.21), encoded by At5g57850. Imported from aragem model, gpr from Uniprot
- alpha-Ketoglutarate, 2-Oxoglutarate + H+, proton + D-Alanine + 0.0335498 prot_Q8L493 => Pyruvate + D-Glutamate in the chloroplast. D-alanine:2-oxoglutarate aminotransferase (EC 2.6.1.21), encoded by At5g57850. Imported from aragem model, gpr from Uniprot
- Pyruvate + H+, proton + (R)-N6-lipoyl-L-lysyl-[protein] + 0.0225383 prot_G00240 => (R)-N6-(S8-acetyldihydrolipoyl)-L-lysine residue + CO2, carbon dioxide in the chloroplast. pyruvate:[dihydrolipoyllysine-residue acetyltransferase]-lipoyllysine 2-oxidoreductase (decarboxylating, acceptor-acetylating) (EC 1.2.4.1), encoded by ATSus_1_1G10090.
- NADPH + CO2, carbon dioxide + 0.447505 prot_standard => NADP+ + Formate in the chloroplast. formate:NADP+ oxidoreductase (reversible) (EC 1.17.1.10), no gene assigned. Evidence and GPR from Uniprot or BRENDA
- NADP+ + Formate + 0.447505 prot_standard => NADPH + CO2, carbon dioxide in the chloroplast. formate:NADP+ oxidoreductase (EC 1.17.1.10), no gene assigned. Evidence and GPR from Uniprot or BRENDA
- Pyruvate + H+, proton + (R)-N6-lipoyl-L-lysyl-[protein] + 0.0210997 prot_G00399 => (R)-N6-(S8-acetyldihydrolipoyl)-L-lysine residue + CO2, carbon dioxide in the chloroplast. pyruvate:[dihydrolipoyllysine-residue acetyltransferase]-lipoyllysine 2-oxidoreductase (decarboxylating, acceptor-acetylating) (EC 1.2.4.1), encoded by ATSus_1_1G36860.
- Pyruvate + H+, proton + (R)-N6-lipoyl-L-lysyl-[protein] + 0.0209608 prot_G00608 => (R)-N6-(S8-acetyldihydrolipoyl)-L-lysine residue + CO2, carbon dioxide in the chloroplast. pyruvate:[dihydrolipoyllysine-residue acetyltransferase]-lipoyllysine 2-oxidoreductase (decarboxylating, acceptor-acetylating) (EC 1.2.4.1), encoded by ATSus_1_2G33660.
- Pyruvate + 2-(alpha-Hydroxyethyl)thiamine diphosphate + 1.04377 prot_G00871 => ThPP, Thiamine pyrophosphate + 2-Acetolactate in the chloroplast. 2-Acetolactate pyruvate-lyase (carboxylating) (reversible) (EC 2.2.1.6), encoded by ATSus_1_3G44540.
- ThPP, Thiamine pyrophosphate + 2-Acetolactate + 1.13234 prot_G00871 => Pyruvate + 2-(alpha-Hydroxyethyl)thiamine diphosphate in the chloroplast. 2-Acetolactate pyruvate-lyase (carboxylating) (EC 2.2.1.6), encoded by ATSus_1_3G44540.
- H+, proton + 2-Oxobutanoate + 2-(alpha-Hydroxyethyl)thiamine diphosphate + 5.09234 prot_G00871 => ThPP, Thiamine pyrophosphate + (S)-2-Aceto-2-hydroxybutanoate in the chloroplast. (S)-2-Aceto-2-hydroxybutanoate pyruvate-lyase (carboxylating) (EC 2.2.1.6), encoded by ATSus_1_3G44540.
- ThPP, Thiamine pyrophosphate + (S)-2-Aceto-2-hydroxybutanoate + 1.13234 prot_G00871 => H+, proton + 2-Oxobutanoate + 2-(alpha-Hydroxyethyl)thiamine diphosphate in the chloroplast. (S)-2-Aceto-2-hydroxybutanoate pyruvate-lyase (carboxylating) (reversible) (EC 2.2.1.6), encoded by ATSus_1_3G44540.
- Phosphoenolpyruvate + H+, proton + Guanosine diphosphate + 0.00471191 prot_G00958 + 0.00459929 prot_G01349 => Pyruvate + Guanosine triphosphate in the chloroplast. GTP:pyruvate 2-O-phosphotransferase (EC 2.7.1.40), encoded by ATSus_1_3G32190 and ATSus_1_5G51710.
- Phosphoenolpyruvate + H+, proton + CDP + 0.00453322 prot_G00370 + 0.00471191 prot_G00958 => Pyruvate + Cytidine triphosphate in the chloroplast. CTP:pyruvate 2-O-phosphotransferase (EC 2.7.1.40), encoded by ATSus_1_1G39000 and ATSus_1_3G32190.
- H+, proton + D-Fructose 6-phosphate + Cytidine triphosphate + 0.226403 prot_G00477 => CDP + Fructose 1,6-bisphosphate in the chloroplast. CTP:D-fructose-6-phosphate 1-phosphotransferase (EC 2.7.1.11), encoded by ATSus_1_2G22100.
- Phosphoenolpyruvate + H+, proton + CDP + 0.00471191 prot_G00958 + 0.00459929 prot_G01349 => Pyruvate + Cytidine triphosphate in the chloroplast. CTP:pyruvate 2-O-phosphotransferase (EC 2.7.1.40), encoded by ATSus_1_3G32190 and ATSus_1_5G51710.
- H+, proton + D-Fructose 6-phosphate + Cytidine triphosphate + 0.226306 prot_G01508 => CDP + Fructose 1,6-bisphosphate in the chloroplast. CTP:D-fructose-6-phosphate 1-phosphotransferase (EC 2.7.1.11), encoded by ATSus_1_5G60180.
- Uridine diphosphate + Phosphoenolpyruvate + H+, proton + 0.00453322 prot_G00370 + 0.00471191 prot_G00958 => Pyruvate + Uridine triphosphate in the chloroplast. UTP:pyruvate 2-O-phosphotransferase (EC 2.7.1.40), encoded by ATSus_1_1G39000 and ATSus_1_3G32190.
- Uridine triphosphate + H+, proton + D-Fructose 6-phosphate + 0.226403 prot_G00477 => Uridine diphosphate + Fructose 1,6-bisphosphate in the chloroplast. UTP:D-fructose-6-phosphate 1-phosphotransferase (EC 2.7.1.11), encoded by ATSus_1_2G22100.
- Uridine diphosphate + Phosphoenolpyruvate + H+, proton + 0.00471191 prot_G00958 + 0.00459929 prot_G01349 => Pyruvate + Uridine triphosphate in the chloroplast. UTP:pyruvate 2-O-phosphotransferase (EC 2.7.1.40), encoded by ATSus_1_3G32190 and ATSus_1_5G51710.
- Uridine triphosphate + H+, proton + D-Fructose 6-phosphate + 0.226306 prot_G01508 => Uridine diphosphate + Fructose 1,6-bisphosphate in the chloroplast. UTP:D-fructose-6-phosphate 1-phosphotransferase (EC 2.7.1.11), encoded by ATSus_1_5G60180.
- Phosphoenolpyruvate + 2 H+, proton + IDP + 0.00453322 prot_G00370 + 0.00471191 prot_G00958 => Pyruvate + ITP in the chloroplast. ITP:pyruvate 2-O-phosphotransferase (EC 2.7.1.40), encoded by ATSus_1_1G39000 and ATSus_1_3G32190.
- ITP + D-Fructose 6-phosphate + 0.226403 prot_G00477 => IDP + Fructose 1,6-bisphosphate in the chloroplast. ITP:D-fructose-6-phosphate 1-phosphotransferase (EC 2.7.1.11), encoded by ATSus_1_2G22100.
- Phosphoenolpyruvate + 2 H+, proton + IDP + 0.00471191 prot_G00958 + 0.00459929 prot_G01349 => Pyruvate + ITP in the chloroplast. ITP:pyruvate 2-O-phosphotransferase (EC 2.7.1.40), encoded by ATSus_1_3G32190 and ATSus_1_5G51710.
- ITP + D-Fructose 6-phosphate + 0.226306 prot_G01508 => IDP + Fructose 1,6-bisphosphate in the chloroplast. ITP:D-fructose-6-phosphate 1-phosphotransferase (EC 2.7.1.11), encoded by ATSus_1_5G60180.
- Adenosine 5-diphosphate + 3 H+, proton + D-Ribose 5-phosphate + 0.447505 prot_standard => Orthophosphate + ADP-ribose in the chloroplast. ADP:D-ribose-5-phosphate adenylyltransferase (EC 2.7.7.35), no gene assigned. Evidence and GPR from Uniprot or BRENDA
- Phosphoenolpyruvate + H+, proton + dADP + 0.00453322 prot_G00370 + 0.00471191 prot_G00958 => Pyruvate + dATP in the chloroplast. dATP:pyruvate 2-O-phosphotransferase (EC 2.7.1.40), encoded by ATSus_1_1G39000 and ATSus_1_3G32190.
- Phosphoenolpyruvate + H+, proton + dADP + 0.00471191 prot_G00958 + 0.00459929 prot_G01349 => Pyruvate + dATP in the chloroplast. dATP:pyruvate 2-O-phosphotransferase (EC 2.7.1.40), encoded by ATSus_1_3G32190 and ATSus_1_5G51710.
- Glutamine + H+, proton + Phenylpyruvate + 0.447505 prot_standard => 2-Oxoglutaramate + Phenylalanine in the chloroplast. L-glutamine:phenylpyruvate aminotransferase (EC 2.6.1.64), no gene assigned. Evidence and GPR from Uniprot or BRENDA
- 2-Oxoglutaramate + Phenylalanine + 0.447505 prot_standard => Glutamine + H+, proton + Phenylpyruvate in the chloroplast. L-glutamine:phenylpyruvate aminotransferase (reversible) (EC 2.6.1.64), no gene assigned. Evidence and GPR from Uniprot or BRENDA
- 3 H+, proton + [PR0101] Isopentenyl_diphosphate + Dimethylallyl_diphosphate + 0.447505 prot_standard => Diphosphate, Pyrophosphate + Neryl diphosphate in the chloroplast. dimethylallyl-diphosphate:isopentenyl-diphosphate dimethylallylcistransferase (EC 2.5.1.142, 2.5.1.28, 2.5.1.92), no gene assigned. Evidence and GPR from Uniprot or BRENDA
- Diphosphate, Pyrophosphate + all-trans-Octaprenyl diphosphate + 27.7594 prot_Q5M731 => [PR0101] Isopentenyl_diphosphate + all-trans-Heptaprenyl diphosphate in the chloroplast. rxn12008 (EC 2.5.1.-), encoded by At1g22940. Imported from aragem model, gpr from Uniprot
- [PR0101] Isopentenyl_diphosphate + all-trans-Hexaprenyl diphosphate + 34.2924 prot_Q5M731 => Diphosphate, Pyrophosphate + all-trans-Heptaprenyl diphosphate in the chloroplast. trans-hexaprenyltranstransferase (EC 2.5.1.-), encoded by At1g22940. Imported from aragem model, gpr from Uniprot
- Diphosphate, Pyrophosphate + all-trans-Octaprenyl diphosphate + 76.9609 prot_Q8S948 => [PR0101] Isopentenyl_diphosphate + all-trans-Heptaprenyl diphosphate in the chloroplast. rxn12008 (EC 2.5.1.-), encoded by At1g78510. Imported from aragem model, gpr from Uniprot
- [PR0101] Isopentenyl_diphosphate + all-trans-Hexaprenyl diphosphate + 80.4705 prot_Q8S948 => Diphosphate, Pyrophosphate + all-trans-Heptaprenyl diphosphate in the chloroplast. trans-hexaprenyltranstransferase (EC 2.5.1.-), encoded by At1g78510. Imported from aragem model, gpr from Uniprot
- Diphosphate, Pyrophosphate + all-trans-Octaprenyl diphosphate + 225.295 prot_Q9ZU77 => [PR0101] Isopentenyl_diphosphate + all-trans-Heptaprenyl diphosphate in the chloroplast. rxn12008 (EC 2.5.1.-), encoded by At2g18620. Imported from aragem model, gpr from Uniprot
- [PR0101] Isopentenyl_diphosphate + all-trans-Hexaprenyl diphosphate + 236.586 prot_Q9ZU77 => Diphosphate, Pyrophosphate + all-trans-Heptaprenyl diphosphate in the chloroplast. trans-hexaprenyltranstransferase (EC 2.5.1.-), encoded by At2g18620. Imported from aragem model, gpr from Uniprot
- Diphosphate, Pyrophosphate + all-trans-Octaprenyl diphosphate + 27.6895 prot_Q9LRR0 => [PR0101] Isopentenyl_diphosphate + all-trans-Heptaprenyl diphosphate in the chloroplast. rxn12008 (EC 2.5.1.-), encoded by At3g14510. Imported from aragem model, gpr from Uniprot
- [PR0101] Isopentenyl_diphosphate + all-trans-Hexaprenyl diphosphate + 28.9043 prot_Q9LRR0 => Diphosphate, Pyrophosphate + all-trans-Heptaprenyl diphosphate in the chloroplast. trans-hexaprenyltranstransferase (EC 2.5.1.-), encoded by At3g14510. Imported from aragem model, gpr from Uniprot
- Diphosphate, Pyrophosphate + all-trans-Octaprenyl diphosphate + 583.832 prot_Q9LUE1 => [PR0101] Isopentenyl_diphosphate + all-trans-Heptaprenyl diphosphate in the chloroplast. rxn12008 (EC 2.5.1.-), encoded by At3g14530. Imported from aragem model, gpr from Uniprot
- [PR0101] Isopentenyl_diphosphate + all-trans-Hexaprenyl diphosphate + 603.511 prot_Q9LUE1 => Diphosphate, Pyrophosphate + all-trans-Heptaprenyl diphosphate in the chloroplast. trans-hexaprenyltranstransferase (EC 2.5.1.-), encoded by At3g14530. Imported from aragem model, gpr from Uniprot
- Diphosphate, Pyrophosphate + all-trans-Octaprenyl diphosphate + 36.6633 prot_Q9LUD9 => [PR0101] Isopentenyl_diphosphate + all-trans-Heptaprenyl diphosphate in the chloroplast. rxn12008 (EC 2.5.1.-), encoded by At3g14550. Imported from aragem model, gpr from Uniprot
- [PR0101] Isopentenyl_diphosphate + all-trans-Hexaprenyl diphosphate + 38.5495 prot_Q9LUD9 => Diphosphate, Pyrophosphate + all-trans-Heptaprenyl diphosphate in the chloroplast. trans-hexaprenyltranstransferase (EC 2.5.1.-), encoded by At3g14550. Imported from aragem model, gpr from Uniprot
- Diphosphate, Pyrophosphate + all-trans-Octaprenyl diphosphate + 37.3429 prot_Q9LIA0 => [PR0101] Isopentenyl_diphosphate + all-trans-Heptaprenyl diphosphate in the chloroplast. rxn12008 (EC 2.5.1.-), encoded by At3g29430. Imported from aragem model, gpr from Uniprot
- [PR0101] Isopentenyl_diphosphate + all-trans-Hexaprenyl diphosphate + 39.4941 prot_Q9LIA0 => Diphosphate, Pyrophosphate + all-trans-Heptaprenyl diphosphate in the chloroplast. trans-hexaprenyltranstransferase (EC 2.5.1.-), encoded by At3g29430. Imported from aragem model, gpr from Uniprot
- Diphosphate, Pyrophosphate + all-trans-Octaprenyl diphosphate + 93.9666 prot_Q9LHR4 => [PR0101] Isopentenyl_diphosphate + all-trans-Heptaprenyl diphosphate in the chloroplast. rxn12008 (EC 2.5.1.-), encoded by At3g32040. Imported from aragem model, gpr from Uniprot
- [PR0101] Isopentenyl_diphosphate + all-trans-Hexaprenyl diphosphate + 98.4127 prot_Q9LHR4 => Diphosphate, Pyrophosphate + all-trans-Heptaprenyl diphosphate in the chloroplast. trans-hexaprenyltranstransferase (EC 2.5.1.-), encoded by At3g32040. Imported from aragem model, gpr from Uniprot
- Diphosphate, Pyrophosphate + all-trans-Octaprenyl diphosphate + 22.3278 prot_P34802 => [PR0101] Isopentenyl_diphosphate + all-trans-Heptaprenyl diphosphate in the chloroplast. rxn12008 (EC 2.5.1.-), encoded by At4g36810. Imported from aragem model, gpr from Uniprot
- [PR0101] Isopentenyl_diphosphate + all-trans-Hexaprenyl diphosphate + 23.8807 prot_P34802 => Diphosphate, Pyrophosphate + all-trans-Heptaprenyl diphosphate in the chloroplast. trans-hexaprenyltranstransferase (EC 2.5.1.-), encoded by At4g36810. Imported from aragem model, gpr from Uniprot
- Diphosphate, Pyrophosphate + 2-cis,6-cis-Farnesyl diphosphate + 0.447505 prot_standard => [PR0101] Isopentenyl_diphosphate + Neryl diphosphate in the chloroplast. (reversible) (EC 2.5.1.142, 2.5.1.92), no gene assigned.
- [PR0101] Isopentenyl_diphosphate + all-trans-Pentaprenyl diphosphate + 39.6107 prot_Q5M731 => Diphosphate, Pyrophosphate + all-trans-Hexaprenyl diphosphate in the chloroplast. PPTT (EC 2.5.1.-), encoded by At1g22940. Imported from aragem model, gpr from Uniprot
- Diphosphate, Pyrophosphate + Nerylneryl diphosphate + 0.447505 prot_standard => [PR0101] Isopentenyl_diphosphate + 2-cis,6-cis-Farnesyl diphosphate in the chloroplast. (reversible) (EC 2.5.1.142), no gene assigned.
- [PR0101] Isopentenyl_diphosphate + all-trans-Pentaprenyl diphosphate + 83.1799 prot_Q8S948 => Diphosphate, Pyrophosphate + all-trans-Hexaprenyl diphosphate in the chloroplast. PPTT (EC 2.5.1.-), encoded by At1g78510. Imported from aragem model, gpr from Uniprot
- [PR0101] Isopentenyl_diphosphate + all-trans-Pentaprenyl diphosphate + 244.955 prot_Q9ZU77 => Diphosphate, Pyrophosphate + all-trans-Hexaprenyl diphosphate in the chloroplast. PPTT (EC 2.5.1.-), encoded by At2g18620. Imported from aragem model, gpr from Uniprot
- [PR0101] Isopentenyl_diphosphate + all-trans-Pentaprenyl diphosphate + 29.8548 prot_Q9LRR0 => Diphosphate, Pyrophosphate + all-trans-Hexaprenyl diphosphate in the chloroplast. PPTT (EC 2.5.1.-), encoded by At3g14510. Imported from aragem model, gpr from Uniprot
- [PR0101] Isopentenyl_diphosphate + all-trans-Pentaprenyl diphosphate + 617.385 prot_Q9LUE1 => Diphosphate, Pyrophosphate + all-trans-Hexaprenyl diphosphate in the chloroplast. PPTT (EC 2.5.1.-), encoded by At3g14530. Imported from aragem model, gpr from Uniprot
- [PR0101] Isopentenyl_diphosphate + all-trans-Pentaprenyl diphosphate + 40.0223 prot_Q9LUD9 => Diphosphate, Pyrophosphate + all-trans-Hexaprenyl diphosphate in the chloroplast. PPTT (EC 2.5.1.-), encoded by At3g14550. Imported from aragem model, gpr from Uniprot
- [PR0101] Isopentenyl_diphosphate + all-trans-Pentaprenyl diphosphate + 41.1821 prot_Q9LIA0 => Diphosphate, Pyrophosphate + all-trans-Hexaprenyl diphosphate in the chloroplast. PPTT (EC 2.5.1.-), encoded by At3g29430. Imported from aragem model, gpr from Uniprot
- [PR0101] Isopentenyl_diphosphate + all-trans-Pentaprenyl diphosphate + 101.841 prot_Q9LHR4 => Diphosphate, Pyrophosphate + all-trans-Hexaprenyl diphosphate in the chloroplast. PPTT (EC 2.5.1.-), encoded by At3g32040. Imported from aragem model, gpr from Uniprot
- [PR0101] Isopentenyl_diphosphate + all-trans-Pentaprenyl diphosphate + 24.8043 prot_P34802 => Diphosphate, Pyrophosphate + all-trans-Hexaprenyl diphosphate in the chloroplast. PPTT (EC 2.5.1.-), encoded by At4g36810. Imported from aragem model, gpr from Uniprot
- [PR0101] Isopentenyl_diphosphate + all-trans-Octaprenyl diphosphate + 27.7594 prot_Q5M731 => Diphosphate, Pyrophosphate + all-trans-Nonaprenyl diphosphate in the chloroplast. (E)-octaprenyl-diphosphate:isopentenyl-diphosphate octaprenyltranstransferase (EC 2.5.1.-), encoded by At1g22940. Imported from aragem model, gpr from Uniprot
- [PR0101] Isopentenyl_diphosphate + all-trans-Octaprenyl diphosphate + 76.9609 prot_Q8S948 => Diphosphate, Pyrophosphate + all-trans-Nonaprenyl diphosphate in the chloroplast. (E)-octaprenyl-diphosphate:isopentenyl-diphosphate octaprenyltranstransferase (EC 2.5.1.-), encoded by At1g78510. Imported from aragem model, gpr from Uniprot
- [PR0101] Isopentenyl_diphosphate + all-trans-Octaprenyl diphosphate + 225.295 prot_Q9ZU77 => Diphosphate, Pyrophosphate + all-trans-Nonaprenyl diphosphate in the chloroplast. (E)-octaprenyl-diphosphate:isopentenyl-diphosphate octaprenyltranstransferase (EC 2.5.1.-), encoded by At2g18620. Imported from aragem model, gpr from Uniprot
- [PR0101] Isopentenyl_diphosphate + all-trans-Octaprenyl diphosphate + 27.6895 prot_Q9LRR0 => Diphosphate, Pyrophosphate + all-trans-Nonaprenyl diphosphate in the chloroplast. (E)-octaprenyl-diphosphate:isopentenyl-diphosphate octaprenyltranstransferase (EC 2.5.1.-), encoded by At3g14510. Imported from aragem model, gpr from Uniprot
- [PR0101] Isopentenyl_diphosphate + all-trans-Octaprenyl diphosphate + 583.832 prot_Q9LUE1 => Diphosphate, Pyrophosphate + all-trans-Nonaprenyl diphosphate in the chloroplast. (E)-octaprenyl-diphosphate:isopentenyl-diphosphate octaprenyltranstransferase (EC 2.5.1.-), encoded by At3g14530. Imported from aragem model, gpr from Uniprot
- [PR0101] Isopentenyl_diphosphate + all-trans-Octaprenyl diphosphate + 36.6633 prot_Q9LUD9 => Diphosphate, Pyrophosphate + all-trans-Nonaprenyl diphosphate in the chloroplast. (E)-octaprenyl-diphosphate:isopentenyl-diphosphate octaprenyltranstransferase (EC 2.5.1.-), encoded by At3g14550. Imported from aragem model, gpr from Uniprot
- [PR0101] Isopentenyl_diphosphate + all-trans-Octaprenyl diphosphate + 37.3429 prot_Q9LIA0 => Diphosphate, Pyrophosphate + all-trans-Nonaprenyl diphosphate in the chloroplast. (E)-octaprenyl-diphosphate:isopentenyl-diphosphate octaprenyltranstransferase (EC 2.5.1.-), encoded by At3g29430. Imported from aragem model, gpr from Uniprot
- [PR0101] Isopentenyl_diphosphate + all-trans-Octaprenyl diphosphate + 93.9666 prot_Q9LHR4 => Diphosphate, Pyrophosphate + all-trans-Nonaprenyl diphosphate in the chloroplast. (E)-octaprenyl-diphosphate:isopentenyl-diphosphate octaprenyltranstransferase (EC 2.5.1.-), encoded by At3g32040. Imported from aragem model, gpr from Uniprot
- [PR0101] Isopentenyl_diphosphate + all-trans-Octaprenyl diphosphate + 22.3278 prot_P34802 => Diphosphate, Pyrophosphate + all-trans-Nonaprenyl diphosphate in the chloroplast. (E)-octaprenyl-diphosphate:isopentenyl-diphosphate octaprenyltranstransferase (EC 2.5.1.-), encoded by At4g36810. Imported from aragem model, gpr from Uniprot
- [PR0101] Isopentenyl_diphosphate + Neryl diphosphate + 0.447505 prot_standard => Diphosphate, Pyrophosphate + 2-cis,6-cis-Farnesyl diphosphate in the chloroplast. R12638 (EC 2.5.1.142, 2.5.1.92), no gene assigned.
- [PR0101] Isopentenyl_diphosphate + 2-cis,6-cis-Farnesyl diphosphate + 0.447505 prot_standard => Diphosphate, Pyrophosphate + Nerylneryl diphosphate in the chloroplast. R12639 (EC 2.5.1.142), no gene assigned.
- [PR0101] Isopentenyl_diphosphate + all-trans-Heptaprenyl diphosphate + 36.0549 prot_Q5M731 => Diphosphate, Pyrophosphate + all-trans-Octaprenyl diphosphate in the chloroplast. (E)-heptaprenyl-diphosphate:isopentenyl-diphosphate heptaprenyltranstransferase, encoded by At1g22940.
- [PR0101] Isopentenyl_diphosphate + all-trans-Heptaprenyl diphosphate + 0.4159 prot_Q8S948 => Diphosphate, Pyrophosphate + all-trans-Octaprenyl diphosphate in the chloroplast. (E)-heptaprenyl-diphosphate:isopentenyl-diphosphate heptaprenyltranstransferase, encoded by At1g78510.
- [PR0101] Isopentenyl_diphosphate + all-trans-Heptaprenyl diphosphate + 9.44192 prot_Q9ZU77 => Diphosphate, Pyrophosphate + all-trans-Octaprenyl diphosphate in the chloroplast. (E)-heptaprenyl-diphosphate:isopentenyl-diphosphate heptaprenyltranstransferase, encoded by At2g18620.
- [PR0101] Isopentenyl_diphosphate + all-trans-Heptaprenyl diphosphate + 9.82222 prot_Q9LRR0 => Diphosphate, Pyrophosphate + all-trans-Octaprenyl diphosphate in the chloroplast. (E)-heptaprenyl-diphosphate:isopentenyl-diphosphate heptaprenyltranstransferase, encoded by At3g14510.
- [PR0101] Isopentenyl_diphosphate + all-trans-Heptaprenyl diphosphate + 9.76591 prot_Q9LUE1 => Diphosphate, Pyrophosphate + all-trans-Octaprenyl diphosphate in the chloroplast. (E)-heptaprenyl-diphosphate:isopentenyl-diphosphate heptaprenyltranstransferase, encoded by At3g14530.
- [PR0101] Isopentenyl_diphosphate + all-trans-Heptaprenyl diphosphate + 9.80909 prot_Q9LUD9 => Diphosphate, Pyrophosphate + all-trans-Octaprenyl diphosphate in the chloroplast. (E)-heptaprenyl-diphosphate:isopentenyl-diphosphate heptaprenyltranstransferase, encoded by At3g14550.
- [PR0101] Isopentenyl_diphosphate + all-trans-Heptaprenyl diphosphate + 9.72273 prot_Q9LIA0 => Diphosphate, Pyrophosphate + all-trans-Octaprenyl diphosphate in the chloroplast. (E)-heptaprenyl-diphosphate:isopentenyl-diphosphate heptaprenyltranstransferase, encoded by At3g29430.
- [PR0101] Isopentenyl_diphosphate + all-trans-Heptaprenyl diphosphate + 9.83232 prot_Q9LHR4 => Diphosphate, Pyrophosphate + all-trans-Octaprenyl diphosphate in the chloroplast. (E)-heptaprenyl-diphosphate:isopentenyl-diphosphate heptaprenyltranstransferase, encoded by At3g32040.
- [PR0101] Isopentenyl_diphosphate + all-trans-Heptaprenyl diphosphate + 10.1449 prot_P34802 => Diphosphate, Pyrophosphate + all-trans-Octaprenyl diphosphate in the chloroplast. (E)-heptaprenyl-diphosphate:isopentenyl-diphosphate heptaprenyltranstransferase, encoded by At4g36810.
- Phosphoenolpyruvate + 2 H+, proton + dGDP + 0.00542854 prot_Q93Z53 + 0.00564667 prot_Q9LIK0 => Pyruvate + dGTP in the chloroplast. dGTP:pyruvate 2-O-phosphotransferase (EC 2.7.1.40), encoded by At1g32440 and At3g22960.
- Phosphoenolpyruvate + 2 H+, proton + dGDP + 0.00550718 prot_Q9FLW9 + 0.00564667 prot_Q9LIK0 => Pyruvate + dGTP in the chloroplast. dGTP:pyruvate 2-O-phosphotransferase (EC 2.7.1.40), encoded by At3g22960 and At5g52920.
- NADPH + H+, proton + Thioredoxin disulfide + 0.14108 prot_O22229 => NADP+ + Thioredoxin in the chloroplast. NADPH:oxidized-thioredoxin oxidoreductase (EC 1.8.1.9), encoded by At2g41680.
- Thioredoxin + [Protein]-S-sulfanyl-L-cysteine + 0.447505 prot_standard => H+, proton + Thioredoxin disulfide + [Protein]-L-cysteine + Hydrosulfide in the chloroplast. R12690 (EC 2.8.1.2), no gene assigned. Evidence and GPR from Uniprot or BRENDA
- 2 H+, proton + beta-D-glucose 6-phosphate + 0.00466817 prot_G01161 => D-Fructose 6-phosphate in the chloroplast. beta-D-Glucose 6-phosphate ketol-isomerase (EC 5.3.1.9), encoded by ATSus_1_4G31720.
- D-Fructose 6-phosphate + 0.0239154 prot_G01161 => 2 H+, proton + beta-D-glucose 6-phosphate in the chloroplast. beta-D-Glucose 6-phosphate ketol-isomerase (reversible) (EC 5.3.1.9), encoded by ATSus_1_4G31720.
- Orthophosphate + H+, proton + Guanosine 3',5'-bis(diphosphate) + 0.447505 prot_standard => H2O, water + Guanosine 3'-diphosphate 5'-triphosphate in the chloroplast. guanosine 3'-diphosphate 5'-triphosphate 5'-phosphohydrolase (reversible) (EC 3.6.1.11, 3.6.1.40), no gene assigned. GPR unknown but connects pppGpp and ppGpp, and for both there is evidence in the chloroplast
- H2O, water + NADPH + 0.447505 prot_standard => (6S)-6beta-Hydroxy-1,4,5,6-tetrahydronicotinamide-adenine dinucleotide phosphate in the chloroplast. spontaneous NADPH damaging; MNXR159750, no gene assigned.
- H2O, water + Adenosine 3',5'-bisphosphate + 0.447505 prot_standard => Adenosine 5-monophosphate + Orthophosphate in the chloroplast. adenosine-3',5'-bisphosphate 3'-phosphohydrolase (EC 3.1.3.7, 3.1.3.97), no gene assigned. Imported from aragem model, gpr from Uniprot
- Adenosine 5-monophosphate + 2 H+, proton + Sulfite + Thioredoxin disulfide + 0.447505 prot_standard => Adenosine 5-phosphosulfate + Thioredoxin in the chloroplast. AMP,sulfite:thioredoxin-disulfide oxidoreductase (adenosine-5'-phosphosulfate-forming) (EC 1.8.4.10), no gene assigned. Evidence and GPR from Uniprot or BRENDA
- H2O, water + Sucrose + 0.0138969 prot_Q9FK88 => D-Fructose + alpha-D-Glucose in the chloroplast. sucrose alpha-glucohydrolase (EC 3.2.1.20, 3.2.1.26, 3.2.1.48), encoded by At5g22510. Imported from aragem model, gpr from Uniprot